Amino sugar and nucleotide sugar metabolism in Corynebacterium pseudotuberculosis C231
Subsystem of KBase model GCF_000144675.1, a genome-scale metabolic model of Corynebacterium pseudotuberculosis C231. It holds 12 reactions and 10 genes.
The model file names no subsystems; reactions are grouped by the subsystem or pathway that their identifiers have in BiGG, VMH, KEGG or MetaCyc, so a group may be only a fragment of its pathway.

1. N-Acetyl-D-glucosamine-6-phosphate amidohydrolase (rxn01484_c0), EC 3.5.1.25
   H2O + N-Acetyl-D-glucosamine 6-phosphate <=> Acetate + D-Glucosamine phosphate  (cytosol)
   Genes: CPC231_RS20605

2. D-glucosamine-6-phosphate aminohydrolase (ketol isomerizing) (rxn00552_c0), EC 3.5.99.6
   H2O + D-Glucosamine phosphate => NH3 + D-fructose-6-phosphate  (cytosol)
   Genes: CPC231_RS20600

3. D-Glucosamine 1-phosphate 1,6-phosphomutase (rxn01485_c0), EC 5.4.2.10
   D-Glucosamine1-phosphate <=> D-Glucosamine phosphate  (cytosol)
   Genes: CPC231_RS12480

4. ATP:N-acyl-D-mannosamine 6-phosphotransferase (rxn01951_c0), EC 2.7.1.60
   ATP + N-Acetyl-D-mannosamine <=> ADP + H+ + N-Acetylmannosamine 6-phosphate  (cytosol)
   Genes: CPC231_RS20615

5. N-Acetyl-D-glucosamine 6-phosphate 2-epimerase (rxn01506_c0), EC 5.1.3.9
   N-Acetyl-D-glucosamine 6-phosphate <=> N-Acetylmannosamine 6-phosphate  (cytosol)
   Genes: CPC231_RS20610

6. UDP-N-acetylmuramate:NADP+ oxidoreductase (rxn02285_c0), EC 1.1.1.158, 1.3.1.98
   NADP + UDP-MurNAc <=> NADPH + H+ + UDP-N-acetylglucosamine enolpyruvate  (cytosol)
   Genes: CPC231_RS11730

7. Phosphoenolpyruvate:UDP-N-acetyl-D-glucosamine 1-carboxyvinyl-transferase (rxn00461_c0), EC 2.5.1.7
   UDP-N-acetylglucosamine + Phosphoenolpyruvate <=> Phosphate + UDP-N-acetylglucosamine enolpyruvate  (cytosol)
   Genes: CPC231_RS18800

8. chitobiose N-acetylglucosaminohydrolase (rxn00016_c0), EC 3.2.1.52
   H2O + Chitobiose => 2 N-Acetyl-D-glucosamine  (cytosol)
   Genes: CPC231_RS20005

9. Acetyl-CoA:D-glucosamine-1-phosphate N-acetyltransferase (rxn03638_c0), EC 2.3.1.157
   Acetyl-CoA + D-Glucosamine1-phosphate => CoA + H+ + N-Acetyl-D-glucosamine1-phosphate  (cytosol)
   Genes: CPC231_RS13920

10. UTP:N-acetyl-alpha-D-glucosamine-1-phosphate uridylyltransferase (rxn00293_c0), EC 2.7.7.23
   UTP + N-Acetyl-D-glucosamine1-phosphate <=> PPi + UDP-N-acetylglucosamine  (cytosol)
   Genes: CPC231_RS13920

11. UDP-N-acetyl-D-glucosamine 4-epimerase (rxn00295_c0), EC 5.1.3.2, 5.1.3.7
   UDP-N-acetylglucosamine <=> UDP-N-acetyl-D-galactosamine  (cytosol)
   Genes: CPC231_RS16480

12. UDP-N-acetyl-D-glucosamine 2-epimerase (rxn00297_c0), EC 5.1.3.14
   UDP-N-acetylglucosamine => UDP-N-acetyl-D-mannosamine  (cytosol)